One subsystem of model_spneumoniaeR6 (BioSystemsUM/biomeneco), a genome-scale metabolic model of an organism or community that the file does not name: 4 reactions and 4 genes.

- Enzyme N6-(dihydrolipoyl)lysine + Acetyl-CoA ⇌ CoA + [Dihydrolipoyllysine-residue acetyltransferase] S-acetyldihydrolipoyllysine in the inlasmic. Acetyl-CoA+EnzymeN6-(dihydrolipoyl)lysine<=>CoA+[Dihydrolipoyllysine-residueacetyltransferase]S-acetyldihydrolipoyllysine (EC 2.3.1.12), encoded by acoC [spr1049].
- Enzyme N6-(dihydrolipoyl)lysine + NAD+ ⇌ NADH + H+ + Enzyme N6-(lipoyl)lysine in the inlasmic. EnzymeN6-(dihydrolipoyl)lysine+NAD+<=>EnzymeN6-(lipoyl)lysine+NADH+H+ (EC 1.8.1.4), encoded by acoL [spr1048].
- 2-(alpha-Hydroxyethyl)thiamine diphosphate + Enzyme N6-(lipoyl)lysine → Thiamin diphosphate + [Dihydrolipoyllysine-residue acetyltransferase] S-acetyldihydrolipoyllysine in the inlasmic. 2-(alpha-Hydroxyethyl)thiaminediphosphate+EnzymeN6-(lipoyl)lysine=>[Dihydrolipoyllysine-residueacetyltransferase]S-acetyldihydrolipoyllysine+Thiamindiphosphate (EC 1.2.4.1), no gene assigned.
- Thiamin diphosphate + Pyruvate → 2-(alpha-Hydroxyethyl)thiamine diphosphate + CO2 in the inlasmic. Pyruvate+Thiamindiphosphate=>2-(alpha-Hydroxyethyl)thiaminediphosphate+CO2 (EC 1.2.4.1, 2.2.1.6, 4.1.1.1), encoded by ilvH [spr0402] or ilvB [spr0401].

Genes: ilvH, ilvB, acoC, acoL

Subsystem: Citrate cycle (TCA cycle)